Pathway: Fatty acid degradation - Enterobacter sp. JBIWA008
KEGG pathway env00071
Organism: Enterobacter sp. JBIWA008 (Prokaryotes > Bacteria > Enterobacteria > Enterobacter)
Projected from a reference pathway through KEGG orthologs, so not all of it need apply to this organism.
Only part of this genome's gene assignments is listed here.
Class: Metabolism > Lipid metabolism

beta-Oxidation (module M00087, complete in this genome):
Step 1: Palmitoyl-CoA => trans-Hexadec-2-enoyl-CoA. Palmitoyl-CoA + FAD <=> trans-Hexadec-2-enoyl-CoA + FADH2 (R01279, EC 1.3.99.-). Catalysed by acyl-CoA dehydrogenase: fadE (KGP24_04455).
Step 2: trans-Hexadec-2-enoyl-CoA <=> (S)-3-Hydroxyhexadecanoyl-CoA. (S)-3-Hydroxyhexadecanoyl-CoA <=> trans-Hexadec-2-enoyl-CoA + H2O (R04738, EC 4.2.1.17). Catalysed by 3-hydroxyacyl-CoA dehydrogenase / enoyl-CoA hydratase / 3-hydroxybutyryl-CoA epimerase: fadJ (KGP24_16250); 3-hydroxyacyl-CoA dehydrogenase / enoyl-CoA hydratase / 3-hydroxybutyryl-CoA epimerase / enoyl-CoA isomerase: fadB (KGP24_22105).
Step 3: (S)-3-Hydroxyhexadecanoyl-CoA <=> 3-Oxopalmitoyl-CoA. (S)-3-Hydroxyhexadecanoyl-CoA + NAD+ <=> 3-Oxopalmitoyl-CoA + NADH + H+ (R04737, EC 1.1.1.35). Catalysed by 3-hydroxyacyl-CoA dehydrogenase / enoyl-CoA hydratase / 3-hydroxybutyryl-CoA epimerase: fadJ; 3-hydroxyacyl-CoA dehydrogenase / enoyl-CoA hydratase / 3-hydroxybutyryl-CoA epimerase / enoyl-CoA isomerase: fadB.
Step 4: 3-Oxopalmitoyl-CoA <=> Tetradecanoyl-CoA + Acetyl-CoA. Tetradecanoyl-CoA + Acetyl-CoA <=> CoA + 3-Oxopalmitoyl-CoA (R03991, EC 2.3.1.16). Catalysed by acetyl-CoA acyltransferase: fadI (KGP24_16255), fadA (KGP24_22110).
Step 5: Tetradecanoyl-CoA => trans-Tetradec-2-enoyl-CoA. Tetradecanoyl-CoA + FAD <=> trans-Tetradec-2-enoyl-CoA + FADH2 (R03990, EC 1.3.99.-). Catalysed by acyl-CoA dehydrogenase: fadE.
Step 6: trans-Tetradec-2-enoyl-CoA <=> (S)-3-Hydroxytetradecanoyl-CoA. (S)-3-Hydroxytetradecanoyl-CoA <=> trans-Tetradec-2-enoyl-CoA + H2O (R04740, EC 4.2.1.17). Catalysed by 3-hydroxyacyl-CoA dehydrogenase / enoyl-CoA hydratase / 3-hydroxybutyryl-CoA epimerase: fadJ; 3-hydroxyacyl-CoA dehydrogenase / enoyl-CoA hydratase / 3-hydroxybutyryl-CoA epimerase / enoyl-CoA isomerase: fadB.
Step 7: (S)-3-Hydroxytetradecanoyl-CoA <=> 3-Oxotetradecanoyl-CoA. (S)-3-Hydroxytetradecanoyl-CoA + NAD+ <=> 3-Oxotetradecanoyl-CoA + NADH (R04739, EC 1.1.1.35). Catalysed by 3-hydroxyacyl-CoA dehydrogenase / enoyl-CoA hydratase / 3-hydroxybutyryl-CoA epimerase: fadJ; 3-hydroxyacyl-CoA dehydrogenase / enoyl-CoA hydratase / 3-hydroxybutyryl-CoA epimerase / enoyl-CoA isomerase: fadB.
Step 8: 3-Oxotetradecanoyl-CoA <=> Lauroyl-CoA + Acetyl-CoA. Lauroyl-CoA + Acetyl-CoA <=> CoA + 3-Oxotetradecanoyl-CoA (R03858, EC 2.3.1.16). Catalysed by acetyl-CoA acyltransferase: fadI, fadA.
Step 9: Lauroyl-CoA => 2-trans-Dodecenoyl-CoA. Lauroyl-CoA + FAD <=> 2-trans-Dodecenoyl-CoA + FADH2 (R03857, EC 1.3.99.-). Catalysed by acyl-CoA dehydrogenase: fadE.
Step 10: 2-trans-Dodecenoyl-CoA <=> (S)-3-Hydroxydodecanoyl-CoA. (S)-3-Hydroxydodecanoyl-CoA <=> 2-trans-Dodecenoyl-CoA + H2O (R04170, EC 4.2.1.17). Catalysed by 3-hydroxyacyl-CoA dehydrogenase / enoyl-CoA hydratase / 3-hydroxybutyryl-CoA epimerase: fadJ; 3-hydroxyacyl-CoA dehydrogenase / enoyl-CoA hydratase / 3-hydroxybutyryl-CoA epimerase / enoyl-CoA isomerase: fadB.
Step 11: (S)-3-Hydroxydodecanoyl-CoA <=> 3-Oxododecanoyl-CoA. (S)-3-Hydroxydodecanoyl-CoA + NAD+ <=> 3-Oxododecanoyl-CoA + NADH + H+ (R04741, EC 1.1.1.35). Catalysed by 3-hydroxyacyl-CoA dehydrogenase / enoyl-CoA hydratase / 3-hydroxybutyryl-CoA epimerase: fadJ; 3-hydroxyacyl-CoA dehydrogenase / enoyl-CoA hydratase / 3-hydroxybutyryl-CoA epimerase / enoyl-CoA isomerase: fadB.
Step 12: 3-Oxododecanoyl-CoA <=> Decanoyl-CoA + Acetyl-CoA. Decanoyl-CoA + Acetyl-CoA <=> CoA + 3-Oxododecanoyl-CoA (R04742, EC 2.3.1.16). Catalysed by acetyl-CoA acyltransferase: fadI, fadA.
Step 13: Decanoyl-CoA => trans-Dec-2-enoyl-CoA. Decanoyl-CoA + FAD <=> trans-Dec-2-enoyl-CoA + FADH2 (R04754, EC 1.3.99.-). Catalysed by acyl-CoA dehydrogenase: fadE.
Step 14: trans-Dec-2-enoyl-CoA <=> (S)-Hydroxydecanoyl-CoA. (S)-Hydroxydecanoyl-CoA <=> trans-Dec-2-enoyl-CoA + H2O (R04744, EC 4.2.1.17). Catalysed by 3-hydroxyacyl-CoA dehydrogenase / enoyl-CoA hydratase / 3-hydroxybutyryl-CoA epimerase: fadJ; 3-hydroxyacyl-CoA dehydrogenase / enoyl-CoA hydratase / 3-hydroxybutyryl-CoA epimerase / enoyl-CoA isomerase: fadB.
Step 15: (S)-Hydroxydecanoyl-CoA <=> 3-Oxodecanoyl-CoA. Reaction R04743.
Step 16: 3-Oxodecanoyl-CoA <=> Octanoyl-CoA + Acetyl-CoA. Octanoyl-CoA + Acetyl-CoA <=> CoA + 3-Oxodecanoyl-CoA (R03778, EC 2.3.1.16). Catalysed by acetyl-CoA acyltransferase: fadI, fadA.
Step 17: Octanoyl-CoA => trans-Oct-2-enoyl-CoA. Octanoyl-CoA + FAD <=> trans-Oct-2-enoyl-CoA + FADH2 (R03777, EC 1.3.99.-). Catalysed by acyl-CoA dehydrogenase: fadE.
Step 18: trans-Oct-2-enoyl-CoA <=> (S)-3-Hydroxyoctanoyl-CoA. (S)-3-Hydroxyoctanoyl-CoA <=> trans-Oct-2-enoyl-CoA + H2O (R04746, EC 4.2.1.17). Catalysed by 3-hydroxyacyl-CoA dehydrogenase / enoyl-CoA hydratase / 3-hydroxybutyryl-CoA epimerase: fadJ; 3-hydroxyacyl-CoA dehydrogenase / enoyl-CoA hydratase / 3-hydroxybutyryl-CoA epimerase / enoyl-CoA isomerase: fadB.
Step 19: (S)-3-Hydroxyoctanoyl-CoA <=> 3-Oxooctanoyl-CoA. (S)-3-Hydroxyoctanoyl-CoA + NAD+ <=> 3-Oxooctanoyl-CoA + NADH + H+ (R04745, EC 1.1.1.35). Catalysed by 3-hydroxyacyl-CoA dehydrogenase / enoyl-CoA hydratase / 3-hydroxybutyryl-CoA epimerase: fadJ; 3-hydroxyacyl-CoA dehydrogenase / enoyl-CoA hydratase / 3-hydroxybutyryl-CoA epimerase / enoyl-CoA isomerase: fadB.
Step 20: 3-Oxooctanoyl-CoA <=> Hexanoyl-CoA + Acetyl-CoA. Hexanoyl-CoA + Acetyl-CoA <=> CoA + 3-Oxooctanoyl-CoA (R04747, EC 2.3.1.16). Catalysed by acetyl-CoA acyltransferase: fadI, fadA.
Step 21: Hexanoyl-CoA => trans-Hex-2-enoyl-CoA. Hexanoyl-CoA + FAD <=> trans-Hex-2-enoyl-CoA + FADH2 (R04751, EC 1.3.99.-). Catalysed by acyl-CoA dehydrogenase: fadE.
Step 22: trans-Hex-2-enoyl-CoA <=> (S)-Hydroxyhexanoyl-CoA. (S)-Hydroxyhexanoyl-CoA <=> trans-Hex-2-enoyl-CoA + H2O (R04749, EC 4.2.1.17). Catalysed by 3-hydroxyacyl-CoA dehydrogenase / enoyl-CoA hydratase / 3-hydroxybutyryl-CoA epimerase: fadJ; 3-hydroxyacyl-CoA dehydrogenase / enoyl-CoA hydratase / 3-hydroxybutyryl-CoA epimerase / enoyl-CoA isomerase: fadB.
Step 23: (S)-Hydroxyhexanoyl-CoA <=> 3-Oxohexanoyl-CoA. (S)-Hydroxyhexanoyl-CoA + NAD+ <=> 3-Oxohexanoyl-CoA + NADH + H+ (R04748, EC 1.1.1.35). Catalysed by 3-hydroxyacyl-CoA dehydrogenase / enoyl-CoA hydratase / 3-hydroxybutyryl-CoA epimerase: fadJ; 3-hydroxyacyl-CoA dehydrogenase / enoyl-CoA hydratase / 3-hydroxybutyryl-CoA epimerase / enoyl-CoA isomerase: fadB.
Step 24: 3-Oxohexanoyl-CoA <=> Butanoyl-CoA + Acetyl-CoA. Acetyl-CoA + Butanoyl-CoA <=> CoA + 3-Oxohexanoyl-CoA (R01177, EC 2.3.1.16). Catalysed by acetyl-CoA acyltransferase: fadI, fadA.
Step 25: Butanoyl-CoA => Crotonoyl-CoA. Butanoyl-CoA + FAD <=> FADH2 + Crotonoyl-CoA (R01175, EC 1.3.99.-). Catalysed by acyl-CoA dehydrogenase: fadE.
Step 26: Crotonoyl-CoA <=> (S)-3-Hydroxybutanoyl-CoA. (S)-3-Hydroxybutanoyl-CoA <=> Crotonoyl-CoA + H2O (R03026, EC 4.2.1.17). Catalysed by 3-hydroxyacyl-CoA dehydrogenase / enoyl-CoA hydratase / 3-hydroxybutyryl-CoA epimerase: fadJ; 3-hydroxyacyl-CoA dehydrogenase / enoyl-CoA hydratase / 3-hydroxybutyryl-CoA epimerase / enoyl-CoA isomerase: fadB.
Step 27: (S)-3-Hydroxybutanoyl-CoA <=> Acetoacetyl-CoA. (S)-3-Hydroxybutanoyl-CoA + NAD+ <=> Acetoacetyl-CoA + NADH + H+ (R01975, EC 1.1.1.35). Catalysed by 3-hydroxyacyl-CoA dehydrogenase / enoyl-CoA hydratase / 3-hydroxybutyryl-CoA epimerase: fadJ; 3-hydroxyacyl-CoA dehydrogenase / enoyl-CoA hydratase / 3-hydroxybutyryl-CoA epimerase / enoyl-CoA isomerase: fadB.
Step 28: Acetoacetyl-CoA <=> Acetyl-CoA. 2 Acetyl-CoA <=> CoA + Acetoacetyl-CoA (R00238, EC 2.3.1.16). Catalysed by acetyl-CoA acyltransferase: fadI, fadA.

Further reactions:
Hexadecanoic acid <=> Palmitoyl-CoA. ATP + Hexadecanoic acid + CoA <=> AMP + Palmitoyl-CoA + Diphosphate (R01280, EC 6.2.1.3). Catalysed by long-chain-fatty-acid---CoA ligase: fadD (KGP24_13765).
(S)-3-Hydroxybutanoyl-CoA <=> (R)-3-Hydroxybutanoyl-CoA (R03276, EC 5.1.2.3). Catalysed by 3-hydroxyacyl-CoA dehydrogenase / enoyl-CoA hydratase / 3-hydroxybutyryl-CoA epimerase: fadJ; 3-hydroxyacyl-CoA dehydrogenase / enoyl-CoA hydratase / 3-hydroxybutyryl-CoA epimerase / enoyl-CoA isomerase: fadB.
Acyl-carrier protein + Long-chain fatty acid <=> Long-chain acyl-[acyl-carrier protein]. ATP + Long-chain fatty acid + Acyl-carrier protein <=> AMP + Diphosphate + Long-chain acyl-[acyl-carrier protein] (R01406, EC 6.2.1.20). Catalysed by acyl-[acyl-carrier-protein]-phospholipid O-acyltransferase / long-chain-fatty-acid--[acyl-carrier-protein] ligase: aas (KGP24_18730).
cis,cis-3,6-Dodecadienoyl-CoA <=> trans,cis-Lauro-2,6-dienoyl-CoA (R04756, EC 5.3.3.8). Catalysed by 3-hydroxyacyl-CoA dehydrogenase / enoyl-CoA hydratase / 3-hydroxybutyryl-CoA epimerase / enoyl-CoA isomerase: fadB.
Primary alcohol <=> Aldehyde. Primary alcohol + NAD+ <=> Aldehyde + NADH + H+ (R00623, EC 1.1.1.1). Catalysed by acetaldehyde dehydrogenase / alcohol dehydrogenase: adhE (KGP24_13240).

Modules complete in this genome:
beta-Oxidation, acyl-CoA synthesis (M00086)
beta-Oxidation (M00087)
